Cardiolipin Biosynthesis CL(16:0/20:3(11Z,14Z,17Z)/20:3(11Z,14Z,17Z)/18:0) (SMP0281631)

Organism: Mus musculus
Category: Metabolite Pathway / Metabolic

Summary
Cardiolipin (CL) is an important component of the inner mitochondrial membrane where it constitutes about 20% of the total lipid composition. It is essential for the optimal function of numerous enzymes that are involved in mitochondrial energy metabolism (Wikipedia). Cardiolipin biosynthesis occurs mainly in the mitochondria, but there also exists an alternative synthesis route for CDP-diacylglycerol that takes place in the endoplasmic reticulum. This second route may supplement this pathway. All membrane-localized enzymes are coloured dark green in the image. First, dihydroxyacetone phosphate (or glycerone phosphate) from glycolysis is used by the cytosolic enzyme glycerol-3-phosphate dehydrogenase [NAD(+)] to synthesize sn-glycerol 3-phosphate. Second, the mitochondrial outer membrane enzyme glycerol-3-phosphate acyltransferase esterifies an acyl-group to the sn-1 position of sn-glycerol 3-phosphate to form 1-acyl-sn-glycerol 3-phosphate (lysophosphatidic acid or LPA). Third, the enzyme 1-acyl-sn-glycerol-3-phosphate acyltransferase converts LPA into phosphatidic acid (PA or 1,2-diacyl-sn-glycerol 3-phosphate) by esterifying an acyl-group to the sn-2 position of the glycerol backbone. PA is then transferred to the inner mitochondrial membrane to continue cardiolipin synthesis. Fourth, magnesium-dependent phosphatidate cytidylyltransferase catalyzes the conversion of PA into CDP-diacylglycerol. Fifth, CDP-diacylglycerol--glycerol-3-phosphate 3-phosphatidyltransferase synthesizes phosphatidylglycerophosphate (PGP). Sixth, phosphatidylglycerophosphatase and protein-tyrosine phosphatase dephosphorylates PGP to form phosphatidylglycerol (PG). Last, cardiolipin synthase catalyzes the synthesis of cardiolipin by transferring a phosphatidyl group from a second CDP-diacylglycerol to PG. It requires a divalent metal cation cofactor.

Reactions among these elements
1. Dihydroxyacetone phosphate + NADH => Glycerol 3-phosphate + NAD; catalyst: Glycerol-3-phosphate dehydrogenase [NAD(+)], cytoplasmic (Gpd1)

Proteins
Glycerol-3-phosphate dehydrogenase [NAD(+)], cytoplasmic (Gpd1, P13707); Glycerol-3-phosphate dehydrogenase [NAD(+)], cytoplasmic (Gpd1, Q5DTS5); 1-Acyl-sn-glycerol-3-phosphate acyltransferase epsilon (Agpat5, Q9D1E8); 1-acyl-sn-glycerol-3-phosphate acyltransferase epsilon (Agpat5, Q8CGN6); Phosphatidate cytidylyltransferase 2 (Cds2, Q99L43); Phosphatidate cytidylyltransferase 2 (Cds2, Q6NSU1); CDP-diacylglycerol--glycerol-3-phosphate 3-phosphatidyltransferase, mitochondrial (Pgs1, Q8BHF7); CDP-diacylglycerol--glycerol-3-phosphate 3-phosphatidyltransferase, mitochondrial (Pgs1, Q8R4R7); Phosphatidylglycerophosphatase and protein-tyrosine phosphatase 1 (Ptpmt1, Q66GT5); Phosphatidylglycerophosphatase and protein-tyrosine phosphatase 1 (Ptpmt1, Q9D622); Glycerol-3-phosphate acyltransferase; Cardiolipin synthase

Genes in the diagram
Gpam, Crls1

Metabolites
Coenzyme A; Cytidine monophosphate; Cytidine triphosphate; Dihydroxyacetone phosphate; Eicosatrienoyl-CoA; Glycerol 3-phosphate; Hydrogen Ion; LysoPA(16:0/0:0); NAD; NADH; PG(16:0/16:0); Phosphate; Pyrophosphate; Water

References
PMID 3027100, PMID 3755721, PMID 3015943, PMID 1721057, PMID 16682971, PMID 16141072